Sphingomonas_sp__MAG_02__testmultiplegenomes_RAST_fbamodel_SEED_model (TheMEMOLab/SalmonMicrobialGenomeAtlas_SMGA): adenosylcobalamin biosynthesis II (aerobic)
Organism: Sphingomonas sp.
3 reactions and 5 genes.
The model file names no subsystems; reactions are grouped by the subsystem or pathway that their identifiers have in BiGG, VMH, KEGG or MetaCyc, so a group may be only a fragment of its pathway.

1. S-adenosyl-L-methionine:uroporphyrinogen-III C-methyltransferase, EC 2.1.1.107
   S-Adenosyl-L-methionine + UroporphyrinogenIII ⇌ S-Adenosyl-homocysteine + H+ + Precorrin 1  (cytosol_0)
   Genes: Sphingomonas_sp._MAG_02__testmultiplegenomes.RAST.CDS.2716 or Sphingomonas_sp._MAG_02__testmultiplegenomes.RAST.CDS.3189 or Sphingomonas_sp._MAG_02__testmultiplegenomes.RAST.CDS.1028 or Sphingomonas_sp._MAG_02__testmultiplegenomes.RAST.CDS.1039

2. S-adenosyl-L-methionine:precorrin-1 C-methyltransferase, EC 2.1.1.107
   S-Adenosyl-L-methionine + Precorrin 1 ⇌ S-Adenosyl-homocysteine + Precorrin 2  (cytosol_0)
   Genes: Sphingomonas_sp._MAG_02__testmultiplegenomes.RAST.CDS.2716 or Sphingomonas_sp._MAG_02__testmultiplegenomes.RAST.CDS.3189 or Sphingomonas_sp._MAG_02__testmultiplegenomes.RAST.CDS.1028 or Sphingomonas_sp._MAG_02__testmultiplegenomes.RAST.CDS.1039

3. rxn41287_c0, EC 1.13.11.79
   O2 + FMNH2 ⇌ H+ + D-Erythrose4-phosphate + Dimethylbenzimidazole + dialurate  (cytosol_0)
   Genes: Sphingomonas_sp._MAG_02__testmultiplegenomes.RAST.CDS.1678 or Sphingomonas_sp._MAG_02__testmultiplegenomes.RAST.CDS.1678